# Biosynthesis of various siderophores - Staphylococcus aureus subsp. aureus T0131 (MRSA)
KEGG pathway sut00975
Organism: Staphylococcus aureus subsp. aureus T0131 (MRSA) (Prokaryotes > Bacteria > Bacilli > Staphylococcus)
Genes are placed on KEGG's reference pathway by orthology. The organism may not use every step.
Class: Metabolism > Biosynthesis of other secondary metabolites

## Staphyloferrin B biosynthesis, L-serine => staphyloferrin B (module M00875, complete in this genome)
1. L-Serine => O-Phospho-L-serine. ATP + L-Serine <=> ADP + O-Phospho-L-serine (R12344, EC 2.7.1.225). Catalysed by L-serine kinase (ATP) / ParB family transcriptional regulator, heme-responsive regulator: SAT0131_00110.
2. O-Phospho-L-serine => N-[(2S)-2-Amino-2-carboxyethyl]-L-glutamate. O-Phospho-L-serine + L-Glutamate <=> N-[(2S)-2-Amino-2-carboxyethyl]-L-glutamate + Orthophosphate (R11705, EC 2.5.1.140). Catalysed by N-(2-amino-2-carboxyethyl)-L-glutamate synthase: SAT0131_00102.
3. N-[(2S)-2-Amino-2-carboxyethyl]-L-glutamate => L-2,3-Diaminopropanoate. N-[(2S)-2-Amino-2-carboxyethyl]-L-glutamate + NAD+ + H2O <=> 2-Oxoglutarate + L-2,3-Diaminopropanoate + NADH + H+ (R11655, EC 1.5.1.51). Catalysed by N-[(2S)-2-amino-2-carboxyethyl]-L-glutamate dehydrogenase: SAT0131_00103.
4. L-2,3-Diaminopropanoate + Citrate => 2-[(L-Alanin-3-ylcarbamoyl)methyl]-2-hydroxybutanedioate. ATP + L-2,3-Diaminopropanoate + Citrate <=> AMP + Diphosphate + 2-[(L-Alanin-3-ylcarbamoyl)methyl]-2-hydroxybutanedioate (R12308, EC 6.3.2.54). Catalysed by L-2,3-diaminopropanoate---citrate ligase: SAT0131_00106.
5. 2-[(L-Alanin-3-ylcarbamoyl)methyl]-2-hydroxybutanedioate => 2-[(2-Aminoethylcarbamoyl)methyl]-2-hydroxybutanedioate. 2-[(L-Alanin-3-ylcarbamoyl)methyl]-2-hydroxybutanedioate <=> 2-[(2-Aminoethylcarbamoyl)methyl]-2-hydroxybutanedioate + CO2 (R12309, EC 4.1.1.117). Catalysed by 2-[(L-alanin-3-ylcarbamoyl)methyl]-2-hydroxybutanedioate decarboxylase: SAT0131_00109.
6. 2-[(2-Aminoethylcarbamoyl)methyl]-2-hydroxybutanedioate => 2-[(L-Alanin-3-ylcarbamoyl)methyl]-3-(2-aminoethylcarbamoyl)-2-hydroxypropanoate. ATP + 2-[(2-Aminoethylcarbamoyl)methyl]-2-hydroxybutanedioate + L-2,3-Diaminopropanoate <=> AMP + Diphosphate + 2-[(L-Alanin-3-ylcarbamoyl)methyl]-3-(2-aminoethylcarbamoyl)-2-hydroxypropanoate (R12311, EC 6.3.2.55). Catalysed by 2-[(L-alanin-3-ylcarbamoyl)methyl]-3-(2-aminoethylcarbamoyl)-2-hydroxypropanoate/diaminobutyryl-citryl-ethanolamine synthase: SAT0131_00107.
7. 2-[(L-Alanin-3-ylcarbamoyl)methyl]-3-(2-aminoethylcarbamoyl)-2-hydroxypropanoate => Staphyloferrin B. ATP + 2-[(L-Alanin-3-ylcarbamoyl)methyl]-3-(2-aminoethylcarbamoyl)-2-hydroxypropanoate + 2-Oxoglutarate <=> AMP + Diphosphate + Staphyloferrin B (R12312, EC 6.3.2.56). Catalysed by staphyloferrin B/achromobactin synthase: SAT0131_00104.

## Staphyloferrin A biosynthesis, L-ornithine => staphyloferrin A (module M00876, complete in this genome)
1. L-Ornithine <=> D-Ornithine (R00672, EC 5.1.1.12). Catalysed by ornithine racemase: SAT0131_02347.
2. D-Ornithine + Citrate => N5-Citryl-D-ornithine. D-Ornithine + Citrate + ATP <=> N5-Citryl-D-ornithine + AMP + Diphosphate (R12353, EC 6.3.2.58). Catalysed by D-ornithine---citrate ligase: SAT0131_02350.
3. N5-Citryl-D-ornithine + Citrate => Staphyloferrin A. N5-Citryl-D-ornithine + Citrate + ATP <=> Staphyloferrin A + AMP + Diphosphate (R12354, EC 6.3.2.57). Catalysed by staphyloferrin A synthase: SAT0131_02348.

## Modules complete in this genome
Staphyloferrin B biosynthesis, L-serine => staphyloferrin B (M00875)
Staphyloferrin A biosynthesis, L-ornithine => staphyloferrin A (M00876)
